miBC2022_Adlercreutzia_aquisgranensis_DSM108611-draft (thh32/MiMiC2): octanoyl-[acyl-carrier protein] biosynthesis (mitochondria, yeast)
Organism: an organism or community that the file does not name
25 reactions and 2 genes.

reaction | equation | compartment | EC | gene rule | PMID
rxn05330_c0: (3R)-3-Hydroxybutanoyl-[acyl-carrier-protein] hydro-lyase | D-3-Hydroxyhexanoyl-[acp] <=> H2O + (2E)-Hexenoyl-[acp] | cytosol | 2.3.1.86 | NODE_2_length_231501_cov_405.541759_181802_183490 or NODE_3_length_224018_cov_390.624977_219546_221111 | -
rxn05357_c0: Hexanoyl-[acyl-carrier protein]:oxoacyl- and enoyl-reducing and thioester-hydrolysing) | H+ + NADPH + (2E)-Hexenoyl-[acp] => NADP + Hexanoyl-ACP | cytosol | 2.3.1.86, 2.3.1.85 | NODE_2_length_231501_cov_405.541759_181802_183490 or NODE_3_length_224018_cov_390.624977_219546_221111 | -
rxn05350_c0: hexanoyl-[acyl-carrier protein]:malonyl-[acyl-carrier-protein] C-acyltransferase (decarboxylating) | H+ + Hexanoyl-ACP + Malonyl-acyl-carrierprotein- => CO2 + 3-oxooctanoyl-acp + ACP | cytosol | 2.3.1.86 | NODE_2_length_231501_cov_405.541759_181802_183490 or NODE_3_length_224018_cov_390.624977_219546_221111 | -
rxn05341_c0: (3R)-3-Hydroxyoctanoyl-[acyl-carrier-protein]:NADP+ oxidoreductase | NADP + (R)-3-Hydroxyoctanoyl-[acyl-carrier protein] <=> H+ + NADPH + 3-oxooctanoyl-acp | cytosol | 2.3.1.86 | NODE_2_length_231501_cov_405.541759_181802_183490 or NODE_3_length_224018_cov_390.624977_219546_221111 | -
rxn05332_c0: (3R)-3-Hydroxypalmitoyl-[acyl-carrier-protein] hydro-lyase | R-3-hydroxypalmitoyl-acyl-carrierprotein- <=> H2O + (2E)-Hexadecenoyl-[acp] | cytosol | 2.3.1.86 | NODE_2_length_231501_cov_405.541759_181802_183490 or NODE_3_length_224018_cov_390.624977_219546_221111 | -
rxn05354_c0: Hexadecanoyl-[acyl-carrier protein:malonyl-CoA C-acyltransferase(decarboxylating, oxoacyl- and enoyl-reducing and thioester-hydrolysing) | H+ + NADPH + (2E)-Hexadecenoyl-[acp] => NADP + hexadecanoyl-acp | cytosol | 2.3.1.86, 2.3.1.85 | NODE_2_length_231501_cov_405.541759_181802_183490 or NODE_3_length_224018_cov_390.624977_219546_221111 | -
rxn05334_c0: (3R)-3-Hydroxybutanoyl-[acyl-carrier-protein] hydro-lyase | (R)-3-Hydroxyoctanoyl-[acyl-carrier protein] => H2O + (2E)-Octenoyl-[acp] | cytosol | 2.3.1.86 | NODE_2_length_231501_cov_405.541759_181802_183490 or NODE_3_length_224018_cov_390.624977_219546_221111 | -
rxn05352_c0: Octanoyl-[acyl-carrier protein]:malonyl-CoA C-acyltransferase(decarboxylating, oxoacyl- and enoyl-reducing and thioester-hydrolysing) | H+ + NADPH + (2E)-Octenoyl-[acp] => NADP + Octanoyl-ACP | cytosol | 2.3.1.86, 2.3.1.85 | NODE_2_length_231501_cov_405.541759_181802_183490 or NODE_3_length_224018_cov_390.624977_219546_221111 | -
rxn05343_c0: Octanoyl-[acyl-carrier protein]:malonyl-[acyl-carrier-protein] C-acyltransferase (decarboxylating) | H+ + Octanoyl-ACP + Malonyl-acyl-carrierprotein- => CO2 + 3-oxodecanoyl-acp + ACP | cytosol | 2.3.1.86 | NODE_2_length_231501_cov_405.541759_181802_183490 or NODE_3_length_224018_cov_390.624977_219546_221111 | -
rxn05338_c0: (3R)-3-Hydroxydecanoyl-[acyl-carrier-protein]:NADP+ oxidoreductase | H+ + NADPH + 3-oxodecanoyl-acp => NADP + (R)-3-Hydroxydecanoyl-[acyl-carrier protein] | cytosol | 2.3.1.86 | NODE_2_length_231501_cov_405.541759_181802_183490 or NODE_3_length_224018_cov_390.624977_219546_221111 | -
rxn05333_c0: (3R)-3-Hydroxybutanoyl-[acyl-carrier-protein] hydro-lyase | (R)-3-Hydroxydecanoyl-[acyl-carrier protein] <=> H2O + (2E)-Decenoyl-[acp] | cytosol | 2.3.1.86 | NODE_2_length_231501_cov_405.541759_181802_183490 or NODE_3_length_224018_cov_390.624977_219546_221111 | -
rxn05356_c0: Decanoyl-[acyl-carrier protein]:malonyl-CoA C-acyltransferase(decarboxylating, oxoacyl- and enoyl-reducing and thioester-hydrolysing) | H+ + NADPH + (2E)-Decenoyl-[acp] => NADP + Decanoyl-ACP | cytosol | 2.3.1.86, 2.3.1.85 | NODE_2_length_231501_cov_405.541759_181802_183490 or NODE_3_length_224018_cov_390.624977_219546_221111 | -
rxn05348_c0: Decanoyl-[acyl-carrier protein]:malonyl-[acyl-carrier-protein] C-acyltransferase (decarboxylating) | H+ + Decanoyl-ACP + Malonyl-acyl-carrierprotein- => CO2 + 3-oxododecanoyl-acp + ACP | cytosol | 2.3.1.86 | NODE_2_length_231501_cov_405.541759_181802_183490 or NODE_3_length_224018_cov_390.624977_219546_221111 | -
rxn05340_c0: (3R)-3-Hydroxydodecanoyl-[acyl-carrier-protein]:NADP+ oxidoreductase | NADP + D-3-Hydroxydodecanoyl-[acp] <=> H+ + NADPH + 3-oxododecanoyl-acp | cytosol | 2.3.1.86 | NODE_2_length_231501_cov_405.541759_181802_183490 or NODE_3_length_224018_cov_390.624977_219546_221111 | -
rxn05335_c0: (3R)-3-Hydroxypalmitoyl-[acyl-carrier-protein] hydro-lyase | HMA <=> H2O + (2E)-Tetradecenoyl-[acp] | cytosol | 2.3.1.86 | NODE_2_length_231501_cov_405.541759_181802_183490 or NODE_3_length_224018_cov_390.624977_219546_221111 | -
rxn05351_c0: Tetradecanoyl-[acyl-carrier protein]:malonyl-CoA C-acyltransferase(decarboxylating, oxoacyl- and enoyl-reducing and thioester-hydrolysing) | H+ + NADPH + (2E)-Tetradecenoyl-[acp] => NADP + Myristoyl-ACP | cytosol | 2.3.1.86, 2.3.1.85 | NODE_2_length_231501_cov_405.541759_181802_183490 or NODE_3_length_224018_cov_390.624977_219546_221111 | -
rxn05344_c0: Tetradecanoyl-[acyl-carrier protein]:malonyl-[acyl-carrier-protein] C-acyltransferase (decarboxylating) | H+ + Myristoyl-ACP + Malonyl-acyl-carrierprotein- => CO2 + 3-oxohexadecanoyl-acp + ACP | cytosol | 2.3.1.86 | NODE_2_length_231501_cov_405.541759_181802_183490 or NODE_3_length_224018_cov_390.624977_219546_221111 | -
rxn05336_c0: (3R)-3-Hydroxypalmitoyl-[acyl-carrier-protein]:NADP+ oxidoreductase | NADP + R-3-hydroxypalmitoyl-acyl-carrierprotein- <=> H+ + NADPH + 3-oxohexadecanoyl-acp | cytosol | 2.3.1.86 | NODE_2_length_231501_cov_405.541759_181802_183490 or NODE_3_length_224018_cov_390.624977_219546_221111 | -
rxn05337_c0: (3R)-3-Hydroxyhexanoyl-[acyl-carrier-protein]:NADP+ oxidoreductase | NADP + D-3-Hydroxyhexanoyl-[acp] <=> H+ + NADPH + 3-Oxohexanoyl-[acp] | cytosol | 2.3.1.86 | NODE_2_length_231501_cov_405.541759_181802_183490 or NODE_3_length_224018_cov_390.624977_219546_221111 | -
rxn05339_c0: (3R)-3-Hydroxybutanoyl-[acyl-carrier protein]:NADP+ oxidoreductase | NADP + (R)-3-Hydroxybutanoyl-[acyl-carrier protein] <=> H+ + NADPH + Acetoacetyl-ACP | cytosol | 2.3.1.86 | NODE_2_length_231501_cov_405.541759_181802_183490 or NODE_3_length_224018_cov_390.624977_219546_221111 | -
rxn05342_c0: (3R)-3-Hydroxytetradecanoyl-[acyl-carrier-protein]:NADP+ oxidoreductase | NADP + HMA <=> H+ + NADPH + 3-oxotetradecanoyl-acp | cytosol | 2.3.1.86 | NODE_2_length_231501_cov_405.541759_181802_183490 or NODE_3_length_224018_cov_390.624977_219546_221111 | -
rxn05346_c0: butyryl-[acyl-carrier protein]:malonyl-[acyl-carrier-protein] C-acyltransferase (decarboxylating) | H+ + Butyryl-ACP + Malonyl-acyl-carrierprotein- => CO2 + 3-Oxohexanoyl-[acp] + ACP | cytosol | 2.3.1.86 | NODE_2_length_231501_cov_405.541759_181802_183490 or NODE_3_length_224018_cov_390.624977_219546_221111 | -
rxn05347_c0: Acyl-[acyl-carrier-protein]:malonyl-[acyl-carrier-protein] C-acyltransferase (decarboxylating) | H+ + Malonyl-acyl-carrierprotein- + Acetyl-ACP => CO2 + Acetoacetyl-ACP + ACP | cytosol | 2.3.1.86 | NODE_2_length_231501_cov_405.541759_181802_183490 or NODE_3_length_224018_cov_390.624977_219546_221111 | -
rxn05355_c0: Dodecanoyl-[acyl-carrier protein]: malonyl-CoA C-acyltransferase(decarboxylating, oxoacyl- and enoyl-reducing and thioester-hydrolysing) | H+ + NADPH + (2E)-Dodecenoyl-[acp] => NADP + Dodecanoyl-ACP | cytosol | 2.3.1.86, 2.3.1.85 | NODE_2_length_231501_cov_405.541759_181802_183490 or NODE_3_length_224018_cov_390.624977_219546_221111 | -
rxn05345_c0: dodecanoyl-[acyl-carrier-protein]:malonyl-[acyl-carrier-protein] C-acyltransferase (decarboxylating) | H+ + Dodecanoyl-ACP + Malonyl-acyl-carrierprotein- => CO2 + 3-oxotetradecanoyl-acp + ACP | cytosol | 2.3.1.86 | NODE_2_length_231501_cov_405.541759_181802_183490 or NODE_3_length_224018_cov_390.624977_219546_221111 | -